AGORA2 Escherichia coli O104 H4 str Ec11 4987: Ascorbate and aldarate metabolism
Organism: Escherichia coli O104 H4 str Ec11 4987
8 reactions and 10 genes.

reaction | equation | compartment | EC | gene rule | PMID
2DDPENTHL: 2-Dehydro-3-deoxy-L-arabinonate hydro-lyase | 2-Dehydro-3-deoxy-L-pentonate → 2,5-Dioxopentanoate + H2O | cytosol | 4.2.1.43 | WP_000048190.1 or BAE69_RS03445 | -
ASCBPL: L-ascorbate 6-phosphate lactonase | L-ascorbate-6-phosphate + H2O → 3-keto-L-gulonate-6-phosphate + H+ | cytosol | 3.1.1.- | BAE69_RS15615 | -
GALCTD: galactarate dehydratase | D-Galactarate → 5-Dehydro-4-deoxy-D-glucarate + H2O | cytosol | 4.2.1.42 | BAE69_RS09470 or (WP_001226604.1 or BAE69_RS13285) | -
GLCRAL: 5-dehydro-4-deoxyglucarate aldolase | 5-Dehydro-4-deoxy-D-glucarate → 2-Hydroxy-3-oxopropanoate + Pyruvate | cytosol | 4.1.2.20 | BAE69_RS09460 | -
2DH3DGLCA: 2-dehydro-3-deoxyglucarate aldolase (EC 4.1.2.20) | 2-Hydroxy-3-oxopropanoate + Pyruvate ⇌ 2-Dehydro-3-deoxy-D-glucarate | cytosol | 4.1.2.20 | BAE69_RS09460 | -
GLCRD: glucarate dehydratase | D-glucarate(2-) → 5-Dehydro-4-deoxy-D-glucarate + H2O | cytosol | 4.2.1.40 | BAE69_RS07155 or WP_000098237.1 | -
GLCRHL: D-glucarate hydro-lyase | D-glucarate(2-) → 2-Dehydro-3-deoxy-D-glucarate + H2O | cytosol | 4.2.1.40 | WP_000098237.1 or BAE69_RS07155 | -
LGCN14LACH: L-Gulono-1,4-lactone lactonohydrolase | L-gulono-1,4-lactone + H2O ⇌ L-gulonate + H+ | cytosol | - | WP_000635545.1 | -

Genes: WP_000048190.1, BAE69_RS03445, BAE69_RS09460, BAE69_RS15615, BAE69_RS09470, WP_001226604.1, BAE69_RS13285, BAE69_RS07155, WP_000098237.1, WP_000635545.1